One subsystem of AGORA2 Salmonella enterica subsp enterica serovar Enteritidis str 648901 6 18, a genome-scale metabolic model of Salmonella enterica subsp enterica serovar Enteritidis str 648901 6 18, version 2.01: 19 reactions and 29 genes.

1. L-aspartate oxidase, EC 1.4.3.16
   L-aspartate + Water + O2 => Hydrogen peroxide + Ammonium + Oxaloacetate  (cytosol)
   Genes: WP_000989184.1 or SEEE1616_RS27440

2. L-aspartate oxidase, EC 1.4.3.16
   L-aspartate + Fumarate => proton + Iminoaspartate + Succinate  (cytosol)

3. quinolinate synthase, EC 4.1.99.-
   Dihydroxyacetone phosphate + Iminoaspartate => 2 Water + hydrogenphosphate + quinolinate(2-)  (cytosol)
   Genes: 984230.3.4148.peg

4. Nicotinate-Nucleotide Diphosphorylase (Carboxylating), EC 2.4.2.19
   2 proton + 5-Phospho-alpha-D-ribose 1-diphosphate + quinolinate(2-) => Carbon dioxide + Nicotinate D-ribonucleotide + Diphosphate  (cytosol)
   Genes: 984230.3.2053.peg

5. Nicotinate-Nucleotide Adenylyltransferase, EC 2.7.7.1, 2.7.7.18
   ATP + proton + Nicotinate D-ribonucleotide => Deamino-NAD+ + Diphosphate  (cytosol)
   Genes: 984230.3.1629.peg

6. NAD synthase (nh3), EC 6.3.1.5, 6.3.5.1
   ATP + Deamino-NAD+ + Ammonium => AMP + proton + Nicotinamide adenine dinucleotide + Diphosphate  (cytosol)
   Genes: 984230.3.4665.peg

7. NAD Synthase (Glutamine-Hydrolysing), EC 6.3.5.1
   ATP + Deamino-NAD+ + L-glutamine + Water => AMP + L-glutamate + proton + Nicotinamide adenine dinucleotide + Diphosphate  (cytosol)
   Genes: WP_000970028.1

8. Nicotinate-nucleotide dimethylbenzimidazole phosphoribosyltransferase, EC 2.4.2.21
   5,6-Dimethylbenzimidazole + Nicotinate D-ribonucleotide => N1-(5-Phospho-alpha-D-ribosyl)-5,6-dimethylbenzimidazole + proton + Nicotinate  (cytosol)
   Genes: WP_001193983.1 or SEEE1616_RS32965

9. NAPRTase, EC 2.4.2.11
   proton + Nicotinate + 5-Phospho-alpha-D-ribose 1-diphosphate => Nicotinate D-ribonucleotide + Diphosphate  (cytosol)
   Genes: SEEE1616_RS38445 or WP_000191404.1

10. Nicotinate D-Ribonucleotide Phosphohydrolase, EC 3.1.3.-, 3.1.3.5
   Water + Nicotinate D-ribonucleotide => Nicotinate D-ribonucleoside + hydrogenphosphate  (cytosol)
   Genes: SEEE1616_RS40990 or SEEE1616_RS47990 or SEEE1616_RS31790 or SEEE1616_RS27245

11. nucleotide phosphatase, EC 2.4.2.1
   proton + Nicotinate + alpha-D-Ribose 1-phosphate <=> Nicotinate D-ribonucleoside + hydrogenphosphate  (cytosol)
   Genes: SEEE1616_RS41280 or (WP_001119748.1 or WP_000224865.1)

12. L-aspartate oxidase, EC 1.4.3.16
   L-aspartate + O2 => Hydrogen peroxide + proton + Iminoaspartate  (cytosol)
   Genes: 984230.3.169.peg

13. NAD Kinase, EC 2.7.1.23
   ATP + Nicotinamide adenine dinucleotide => ADP + proton + Nicotinamide adenine dinucleotide phosphate  (cytosol)
   Genes: SEEE1616_RS39335

14. NAD kinase (dTTP), EC 2.7.1.23
   dTTP + Nicotinamide adenine dinucleotide => dTDP + proton + Nicotinamide adenine dinucleotide phosphate  (cytosol)
   Genes: SEEE1616_RS39335

15. nicotinamide-nucleotide adenylyltransferase, EC 2.7.7.1, 2.7.7.18
   ATP + proton + NMN => Nicotinamide adenine dinucleotide + Diphosphate  (cytosol)
   Genes: SEEE1616_RS41250 or SEEE1616_RS43910

16. NMN phosphatase, EC 3.1.3.2
   ADP + proton + NMN => ATP + N-Ribosylnicotinamide  (cytosol)
   Genes: SEEE1616_RS41250 or SEEE1616_RS40930

17. Purine-Nucleoside Phosphorylase, EC 2.4.2.-, 2.4.2.1
   hydrogenphosphate + N-Ribosylnicotinamide <=> proton + Nicotinamide + alpha-D-Ribose 1-phosphate  (cytosol)
   Genes: SEEE1616_RS41280 or (WP_001119748.1 or WP_000224865.1)

18. nicotinamidase, EC 3.5.1.19
   Water + Nicotinamide => Nicotinate + Ammonium  (cytosol)
   Genes: WP_000106464.1

19. NAD(P) transhydrogenase (B-specific), EC 1.6.1.1
   Nicotinamide adenine dinucleotide + Nicotinamide adenine dinucleotide phosphate - reduced <=> Nicotinamide adenine dinucleotide - reduced + Nicotinamide adenine dinucleotide phosphate  (cytosol)
   Genes: (WP_001120789.1 or SEEE1616_RS27360) or SEEE1616_RS26280 or (SEEE1616_RS26275 or WP_000014056.1)

Subsystem: NAD metabolism